Cofactor and Prosthetic Group Biosynthesis in Clostridium aceticum DSM 1496
Subsystem of EMBL GEMs Clostridium aceticum DSM 1496, a genome-scale metabolic model of Clostridium aceticum DSM 1496. It holds 108 reactions and 91 genes.
The model file names no subsystems; reactions are grouped by the subsystem or pathway that their identifiers have in BiGG, VMH, KEGG or MetaCyc, so a group may be only a fragment of its pathway.

reaction | equation | compartment | EC | gene rule | PMID
4-amino-4-deoxychorismate synthase | Chorismate + L-Glutamine => 4-amino-4-deoxychorismate + L-Glutamate | cytosol | 2.6.1.85 | WP_044823432.1 and WP_044823433.1 | -
4-aminobenzoate synthase | 4-amino-4-deoxychorismate => 4-Aminobenzoate + H+ + Pyruvate | cytosol | 4.1.3.38 | WP_044823431.1 or WP_044824566.1 | -
Dihydropteroate synthase | 4-Aminobenzoate + 6-hydroxymethyl-dihydropterin pyrophosphate => Dihydropteroate + Diphosphate | cytosol | 2.5.1.15 | WP_082058093.1 | -
Dihydrofolate synthase | ATP + Dihydropteroate + L-Glutamate => ADP + 7,8-Dihydrofolate + H+ + Phosphate | cytosol | 6.3.2.17 | WP_044825780.1 | -
Dihydrofolate reductase | 7,8-Dihydrofolate + H+ + NADPH <=> NADP+ + 5,6,7,8-Tetrahydrofolate | cytosol | 1.5.1.3 | - | -
1-deoxy-D-xylulose 5-phosphate synthase | Glyceraldehyde 3-phosphate + H+ + Pyruvate => CO2 + 1-deoxy-D-xylulose 5-phosphate | cytosol | 2.2.1.7 | WP_044824112.1 | -
1-deoxy-D-xylulose reductoisomerase | 1-deoxy-D-xylulose 5-phosphate + H+ + NADPH => 2-C-methyl-D-erythritol 4-phosphate + NADP+ | cytosol | 1.1.1.267 | WP_044825911.1 | -
2-C-methyl-D-erythritol 4-phosphate cytidylyltransferase | 2-C-methyl-D-erythritol 4-phosphate + CTP + H+ => 4-(cytidine 5'-diphospho)-2-C-methyl-D-erythritol + Diphosphate | cytosol | 2.7.7.60 | WP_044825896.1 | -
4-(cytidine 5'-diphospho)-2-C-methyl-D-erythritol kinase | 4-(cytidine 5'-diphospho)-2-C-methyl-D-erythritol + ATP => 2-phospho-4-(cytidine 5'-diphospho)-2-C-methyl-D-erythritol + ADP + H+ | cytosol | 2.7.1.148 | WP_044825487.1 | -
2-C-methyl-D-erythritol 2,4-cyclodiphosphate synthase | 2-phospho-4-(cytidine 5'-diphospho)-2-C-methyl-D-erythritol => 2-C-methyl-D-erythritol 2,4-cyclodiphosphate + CMP | cytosol | 4.6.1.12 | WP_044825880.1 | -
2C-methyl-D-erythritol 2,4 cyclodiphosphate dehydratase | 2-C-methyl-D-erythritol 2,4-cyclodiphosphate + NADH => 1-hydroxy-2-methyl-2-(E)-butenyl 4-diphosphate + H2O + NAD+ | cytosol | - | WP_044823206.1 or WP_044825909.1 | -
1-hydroxy-2-methyl-2-(E)-butenyl 4-diphosphate reductase (dmpp) | H+ + 1-hydroxy-2-methyl-2-(E)-butenyl 4-diphosphate + NADH => Dimethylallyl diphosphate + H2O + NAD+ | cytosol | 1.17.1.2 | WP_044822877.1 or WP_044822878.1 | -
Dimethylallyltranstransferase | Dimethylallyl diphosphate + Isopentenyl diphosphate => Geranyl diphosphate + Diphosphate | cytosol | 2.5.1.1 | WP_044823999.1 | -
Geranyltranstransferase | Geranyl diphosphate + Isopentenyl diphosphate => Farnesyl diphosphate + Diphosphate | cytosol | 2.5.1.10 | WP_044823999.1 | -
Octaprenyl pyrophosphate synthase | Farnesyl diphosphate + 5 Isopentenyl diphosphate => All-trans-Octaprenyl diphosphate + 5 Diphosphate | cytosol | 2.5.1.90 | - | -
1,4-dihydroxy-2-naphthoate octaprenyltransferase | 1,4-Dihydroxy-2-naphthoate + H+ + All-trans-Octaprenyl diphosphate => 2-Demethylmenaquinol 8 + CO2 + Diphosphate | cytosol | 2.5.1.74 | - | -
S-adenosylmethione:2-demthylmenaquinole methyltransferase (menaquinone 8) | 2-Demethylmenaquinol 8 + S-Adenosyl-L-methionine => S-Adenosyl-L-homocysteine + H+ + Menaquinol 8 | cytosol | 2.1.1.163 | WP_044824404.1 or WP_044824870.1 or WP_044825590.1 | -
Undecaprenyl diphosphate synthase | Farnesyl diphosphate + 8 Isopentenyl diphosphate => 8 Diphosphate + Undecaprenyl diphosphate | cytosol | 2.5.1, 2.5.1.31, 2.5.1. | WP_044822884.1 or WP_044825913.1 | -
1-hydroxy-2-methyl-2-(E)-butenyl 4-diphosphate reductase (ipdp) | H+ + 1-hydroxy-2-methyl-2-(E)-butenyl 4-diphosphate + NADH => H2O + Isopentenyl diphosphate + NAD+ | cytosol | 1.17.1.2 | WP_044822877.1 or WP_044822878.1 | -
Pyridoxine 5'-phosphate synthase | 1-deoxy-D-xylulose 5-phosphate + NAD+ + O-Phospho-4-hydroxy-L-threonine => CO2 + H+ + 2 H2O + NADH + Pyridoxine 5'-phosphate + Phosphate | cytosol | - | WP_044823464.1 | -
Pyridoxine 5'-phosphate oxidase | O2 + Pyridoxine 5'-phosphate => Hydrogen peroxide + Pyridoxal 5'-phosphate | cytosol | 1.4.3.5 | WP_044823424.1 | -
D-alanine transaminase | D-Alanine + Pyridoxal 5'-phosphate => Pyridoxamine 5'-phosphate + Pyruvate | cytosol | - | - | -
Hypothetical enyme | H2O + Pyridoxamine 5'-phosphate => Phosphate + Pyridoxamine | cytosol | 3.1.3.74 | WP_044824817.1 | -
Pyridoxamine kinase | ATP + Pyridoxamine => ADP + H+ + Pyridoxamine 5'-phosphate | cytosol | 2.7.1.35 | - | -
Pyridoxamine 5'-phosphate oxidase | H2O + O2 + Pyridoxamine 5'-phosphate => Hydrogen peroxide + Ammonium + Pyridoxal 5'-phosphate | cytosol | 1.4.3.5 | WP_044823424.1 | -
Pyridoxal 5-phosphate phosphatase | H2O + Pyridoxal 5'-phosphate => Phosphate + Pyridoxal | cytosol | 3.1.3.74 | WP_044823388.1 or WP_044824817.1 or WP_048407516.1 | -
Pyridoxal kinase | ATP + Pyridoxal => ADP + H+ + Pyridoxal 5'-phosphate | cytosol | 2.7.1.35 | - | -
Pyridoxine 5-phosphate phosphatase | H2O + Pyridoxine 5'-phosphate => Phosphate + Pyridoxine | cytosol | 3.1.3.74 | WP_044823388.1 or WP_044824817.1 | -
Thiazole phosphate synthesis | ATP + L-Cysteine + 1-deoxy-D-xylulose 5-phosphate + L-Tyrosine => 4-Methyl-5-(2-phosphoethyl)-thiazole + L-Alanine + AMP + CO2 + H+ + H2O + Diphosphate + 4-Hydroxy-benzyl alcohol | cytosol | - | WP_044825543.1 or WP_082058311.1 or (WP_044823719.1 and WP_044825544.1) | -
Thiamine-phosphate diphosphorylase | 2-Methyl-4-amino-5-hydroxymethylpyrimidine diphosphate + 4-Methyl-5-(2-phosphoethyl)-thiazole + H+ => Diphosphate + Thiamin monophosphate | cytosol | 2.5.1.3 | WP_044825041.1 or WP_044825043.1 or WP_044825540.1 | -
Thiamine-phosphate kinase | ATP + Thiamin monophosphate => ADP + Thiamine diphosphate | cytosol | 2.7.4.16 | - | -
Thiazole phosphate synthesis | ATP + Dehydroglycine + 1-deoxy-D-xylulose 5-phosphate + H+ + IscS with bound sulfur + NADPH => 4-Methyl-5-(2-phosphoethyl)-thiazole + AMP + CO2 + 2 H2O + IscS sulfur acceptor protein + NADP+ + Diphosphate | cytosol | - | - | -
ISC Cysteine desulfuration | L-Cysteine + IscS sulfur acceptor protein => L-Alanine + IscS with bound sulfur | cytosol | - | WP_044823944.1 | -
ISC [2Fe-2S] regeneration | [2Fe-1S] desulfurated iron-sulfur cluster + IscS with bound sulfur + IscU scaffold protein => 4 H+ + IscS sulfur acceptor protein + IscU with bound [2Fe-2S] cluster | cytosol | - | WP_044823944.1 and WP_044824099.1 | -
ISC [2Fe-2S] Synthesis II | FADH2 + 2 Fe2+ + 2 IscS with bound sulfur + IscU with bound [2Fe-2S] cluster => FAD + 6 H+ + 2 IscS sulfur acceptor protein + IscU with two bound [2Fe-2S] clusters | cytosol | - | WP_044823944.1 and WP_044824099.1 | -
ISC [4Fe-4S] Reduction | FADH2 + 2 H+ + IscU with two bound [2Fe-2S] clusters => FAD + IscU with bound [4Fe-4S] cluster | cytosol | - | WP_044824099.1 or (WP_044823944.1 and WP_044824099.1) | -
ISC [4Fe-4S] Transfer | 4 H+ + IscU with bound [4Fe-4S] cluster => [4Fe-4S] iron-sulfur cluster + IscU scaffold protein | cytosol | - | WP_044823944.1 and WP_044824099.1 | -
Iron-sulfur cluster damage (peroxide, spontaneous) | 2 [4Fe-4S] iron-sulfur cluster + 2 H+ + Hydrogen peroxide => 2 [3Fe-4S] damaged iron-sulfur cluster + 2 Fe3+ + 2 H2O | cytosol | - | none (spontaneous) | -
Iron-sulfur cluster repair | [3Fe-4S] damaged iron-sulfur cluster + Fe2+ => [4Fe-4S] iron-sulfur cluster | cytosol | - | WP_044825086.1 | -
Lipoate synthase | [4Fe-4S] iron-sulfur cluster + 2 S-Adenosyl-L-methionine + H+ + NAD+ + Octanoate (protein bound) => [2Fe-2S] iron-sulfur cluster + 2 5'-Deoxyadenosine + 2 Fe2+ + Lipoate (protein bound) + 2 L-Methionine + NADH | cytosol | - | WP_044823289.1 | -
Biotin synthase | [2Fe-2S] iron-sulfur cluster + S-Adenosyl-L-methionine + Dethiobiotin => [2Fe-1S] desulfurated iron-sulfur cluster + Biotin + 5'-Deoxyadenosine + H+ + L-Methionine | cytosol | - | WP_044823593.1 | -
Biotin synthase | Dethiobiotin + 2 Sulfur <=> Biotin + Hydrogen sulfide | cytosol | 2.8.1.6 | WP_044823886.1 | -
5'-deoxyadenosine nuclosidase | 5'-Deoxyadenosine + H2O => 5'-deoxyribose + Adenine | cytosol | - | - | -
Sirohydrochlorin ferrochelatase | Fe2+ + Sirohydrochlorin => 3 H+ + Siroheme | cytosol | 4.99.1.4 | WP_044824570.1 | -
ISC [2Fe-2S] Transfer | 4 H+ + IscU with bound [2Fe-2S] cluster => [2Fe-2S] iron-sulfur cluster + IscU scaffold protein | cytosol | - | WP_044823944.1 and WP_044824099.1 | -
MoaD sulfuration (nadh, assumed) | IscS with bound sulfur + MoaD Protein with bound AMP + NADH => AMP + IscS sulfur acceptor protein + MoaD Protein with thiocarboxylate + NAD+ | cytosol | - | WP_044823944.1 and WP_044825702.1 | -
Molybdopterin synthase | Cyclic pyranopterin monophosphate + Cu2+ + 2 MoaD Protein with thiocarboxylate => 5 H+ + 2 MoaD Protein with carboxylate + Molybdopterin | cytosol | - | WP_044823664.1 and WP_044825702.1 | -
Molybdopterin synthase sulfurylase | ATP + H+ + MoaD Protein with carboxylate => MoaD Protein with bound AMP + Diphosphate | cytosol | - | WP_044823911.1 or WP_044825703.1 | -
Molybdopterin adenylyltransferase | ATP + H+ + Molybdopterin => Adenylated molybdopterin + Diphosphate | cytosol | 2.7.7.75 | WP_044823721.1 | -
Bis-molybdenum cofactor synthase | Molybdenum cofactor + Adenylated molybdopterin => AMP + Bis-molybdenum cofactor + Cu2+ | cytosol | - | WP_044823163.1 or WP_082058111.1 | -
Bis-molybdopterin guanine dinucleotide synthase (single GDP) | Bis-molybdenum cofactor + GTP + H+ => Bis-molybdopterin mono-guanine dinucleotide + Diphosphate | cytosol | - | WP_044823162.1 or WP_044824994.1 | -
Bis-molybdopterin guanine dinucleotide synthase | Bis-molybdopterin mono-guanine dinucleotide + GTP + H+ => Bis-molybdopterin guanine dinucleotide + Diphosphate | cytosol | - | WP_044823162.1 or WP_044824994.1 | -
Molybdenum cofactor synthase | 2 H+ + Molybdate + Adenylated molybdopterin => AMP + Cu2+ + H2O + Molybdenum cofactor | cytosol | - | WP_044823163.1 or WP_082058111.1 | -
Glutamyl-tRNA synthetase | ATP + L-Glutamate + TRNA (Glu) => AMP + L-Glutamyl-tRNA(Glu) + Diphosphate | cytosol | 6.1.1.24 | WP_044825877.1 | -
Glutamyl-tRNA reductase | L-Glutamyl-tRNA(Glu) + H+ + NADPH => L-Glutamate 1-semialdehyde + NADP+ + TRNA (Glu) | cytosol | 1.2.1.70 | WP_044824569.1 | -
Glutamate-1-semialdehyde aminotransferase | L-Glutamate 1-semialdehyde <=> 5-Amino-4-oxopentanoate | cytosol | 5.4.3.8 | WP_044824574.1 | -
Porphobilinogen synthase | 2 5-Amino-4-oxopentanoate => H+ + 2 H2O + Porphobilinogen | cytosol | 4.2.1.24 | WP_044824573.1 | -
Hydroxymethylbilane synthase | H2O + 4 Porphobilinogen => Hydroxymethylbilane + 4 Ammonium | cytosol | 4.3.1.8 | WP_044824571.1 | -
Uroporphyrinogen-III synthase | Hydroxymethylbilane => H2O + Uroporphyrinogen III | cytosol | 4.2.1.75 | WP_044824572.1 | -
Uroporphyrinogen methyltransferase | 2 S-Adenosyl-L-methionine + Uroporphyrinogen III => 2 S-Adenosyl-L-homocysteine + Dihydrosirohydrochlorin + H+ | cytosol | 2.1.1.107 | WP_044824572.1 | -
Sirohydrochlorin dehydrogenase (NAD) | Dihydrosirohydrochlorin + NAD+ => H+ + NADH + Sirohydrochlorin | cytosol | 1.3.1.76 | WP_044824570.1 | -
O-Phospho-4-hydroxy-L-threonine:2-oxoglutarate aminotransferase | L-Glutamate + 2-Oxo-3-hydroxy-4-phosphobutanoate <=> 2-Oxoglutarate + O-Phospho-4-hydroxy-L-threonine | cytosol | 2.6.1.52 | WP_044824326.1 | -
S-adenosylmethione:2-demethylmenaquinone methyltransferase | 2-Demethylmenaquinone 8 + S-Adenosyl-L-methionine => S-Adenosyl-L-homocysteine + H+ + Menaquinone 8 | cytosol | - | WP_044824809.1 or WP_044824870.1 | -
4-amino-2-methyl-5-phosphomethylpyrimidine synthetase | 5-amino-1-(5-phospho-D-ribosyl)imidazole + H2O + NAD+ => 4-Amino-2-methyl-5-phosphomethylpyrimidine + 2 Formate + 3 H+ + NADH | cytosol | - | WP_044822904.1 | -
Phosphomethylpyrimidine kinase | 4-Amino-2-methyl-5-phosphomethylpyrimidine + ATP => 2-Methyl-4-amino-5-hydroxymethylpyrimidine diphosphate + ADP | cytosol | 2.7.4.7 | WP_044825041.1 | -
L-aspartate oxidase | L-Aspartate + Fumarate => H+ + Iminoaspartate + Succinate | cytosol | 1.5.99 | - | -
Quinolinate synthase | Dihydroxyacetone phosphate + Iminoaspartate => 2 H2O + Phosphate + Quinolinate | cytosol | 2.5.1.72 | WP_082058317.1 | -
Nicotinate-nucleotide diphosphorylase (carboxylating) | 2 H+ + 5-Phospho-alpha-D-ribose 1-diphosphate + Quinolinate => CO2 + Nicotinate D-ribonucleotide + Diphosphate | cytosol | 2.4.2.19 | WP_044826327.1 | -
Biotin synthase | S-Adenosyl-L-methionine + Dethiobiotin + Sulfur => Biotin + 5'-Deoxyadenosine + H+ + L-Methionine | cytosol | 2.8.1.6 | WP_044823593.1 | -
Cyclic pyranopterin monophosphate synthase | GTP + H2O => Cyclic pyranopterin monophosphate + Diphosphate | cytosol | 4.1.99.18 | (WP_044823720.1 and WP_044824154.1) or (WP_044823720.1 and WP_044826550.1) | -
3,4-Dihydroxy-2-butanone-4-phosphate synthase | D-Ribulose 5-phosphate => 3,4-dihydroxy-2-butanone 4-phosphate + Formate + H+ | cytosol | 4.1.99.12 | WP_044824367.1 | -
Riboflavin synthase | 4-(1-D-Ribitylamino)-5-aminouracil + 3,4-dihydroxy-2-butanone 4-phosphate => 6,7-Dimethyl-8-(1-D-ribityl)lumazine + 2 H2O + Phosphate | cytosol | 2.5.1.78 | WP_044824366.1 | -
Riboflavin synthase | 2 6,7-Dimethyl-8-(1-D-ribityl)lumazine => 4-(1-D-Ribitylamino)-5-aminouracil + Riboflavin | cytosol | 2.5.1.9 | - | -
Riboflavin kinase | ATP + Riboflavin => ADP + FMN + H+ | cytosol | 2.7.1.26 | WP_044825901.1 | -
FMN adenylyltransferase | ATP + FMN + H+ => FAD + Diphosphate | cytosol | 2.7.7.2 | WP_044825901.1 | -
FMN reductase | FMN + H+ + NADH => Reduced FMN + NAD+ | cytosol | 1.5.1.42 | WP_044825615.1 | -
Erythrose 4-phosphate dehydrogenase | D-Erythrose 4-phosphate + H2O + NAD+ <=> 4-Phospho-D-erythronate + 2 H+ + NADH | cytosol | 1.2.1.72 | WP_044826391.1 | -
Erythronate 4-phosphate (4per) dehydrogenase | 4-Phospho-D-erythronate + NAD+ <=> H+ + NADH + 2-Oxo-3-hydroxy-4-phosphobutanoate | cytosol | 1.1.1.290 | - | -
Glutathione oxidoreductase | Oxidized glutathione + H+ + NADPH <=> 2 Reduced glutathione + NADP+ | cytosol | 1.8.1.7 | - | -
GTP cyclohydrolase I | GTP + H2O => 2-Amino-4-hydroxy-6-(erythro-1,2,3-trihydroxypropyl)dihydropteridine triphosphate + Formate + H+ | cytosol | 3.5.4.16 | WP_044823430.1 | -
Dihydroneopterin triphosphate pyrophosphatase | 2-Amino-4-hydroxy-6-(erythro-1,2,3-trihydroxypropyl)dihydropteridine triphosphate + H2O => Dihydroneopterin monophosphate + H+ + Diphosphate | cytosol | 3.6.1.67 | WP_044823599.1 or WP_044823631.1 or WP_044824390.1 or WP_044824924.1 | -
Dihydroneopterin monophosphate dephosphorylase | Dihydroneopterin monophosphate + H2O => Dihydroneopterin + Phosphate | cytosol | 3.6.1.- | WP_044823631.1 or WP_044824390.1 or WP_044824924.1 or WP_044824992.1 | -
Dihydroneopterin aldolase reversible | Dihydroneopterin <=> 6-hydroxymethyl dihydropterin + Glycolaldehyde | cytosol | 4.1.2.25 | WP_044826045.1 | -
6-hydroxymethyl-dihydropterin pyrophosphokinase | 6-hydroxymethyl dihydropterin + ATP => 6-hydroxymethyl-dihydropterin pyrophosphate + AMP + H+ | cytosol | 2.7.6.3 | WP_044823428.1 | -
GTP cyclohydrolase II (25drapp) | GTP + 3 H2O => 2,5-Diamino-6-(ribosylamino)-4-(3H)-pyrimidinone 5'-phosphate + Formate + 2 H+ + Diphosphate | cytosol | 3.5.4.25 | WP_044824367.1 | -
Diaminohydroxyphosphoribosylaminopryrimidine deaminase (25drapp) | 2,5-Diamino-6-(ribosylamino)-4-(3H)-pyrimidinone 5'-phosphate + H+ + H2O => 5-Amino-6-(5'-phosphoribosylamino)uracil + Ammonium | cytosol | 3.5.4.26 | - | -
5-amino-6-(5-phosphoribosylamino)uracil reductase | 5-Amino-6-(5'-phosphoribosylamino)uracil + H+ + NADPH => 5-Amino-6-(5'-phosphoribitylamino)uracil + NADP+ | cytosol | 1.1.1.193 | WP_044824369.1 | -
Pyrimidine phosphatase | 5-Amino-6-(5'-phosphoribitylamino)uracil + H2O => 4-(1-D-Ribitylamino)-5-aminouracil + Phosphate | cytosol | 3.1.3.- | - | -
GTP diphosphokinase | ATP + GTP => AMP + Guanosine 3'-diphosphate 5'-triphosphate + H+ | cytosol | 2.7.6.5 | WP_044823906.1 or WP_044825317.1 | -
Guanosine 3'-diphosphate 5'-triphosphate 3'-diphosphatase | Guanosine 3'-diphosphate 5'-triphosphate + H2O => GTP + Diphosphate | cytosol | 3.1.7.2 | - | -
Hydroxymethylpyrimidine kinase (ATP) | 4-Amino-5-hydroxymethyl-2-methylpyrimidine + ATP => 4-Amino-2-methyl-5-phosphomethylpyrimidine + ADP + H+ | cytosol | 2.7.1.49 | WP_044825041.1 | -
Lipoyl(octanoyl) transferase | H+ + Octanoyl-ACP (n-C8:0ACP) => Acyl carrier protein + Octanoate (protein bound) | cytosol | - | WP_044823328.1 | -
3-methyl-2-oxobutanoate hydroxymethyltransferase | 3-Methyl-2-oxobutanoate + H2O + 5,10-Methylenetetrahydrofolate => 2-Dehydropantoate + 5,6,7,8-Tetrahydrofolate | cytosol | 2.1.2.11 | - | -
2-dehydropantoate 2-reductase | 2-Dehydropantoate + H+ + NADPH => NADP+ + (R)-Pantoate | cytosol | 1.1.1.169 | WP_044823376.1 | -
Pantothenate synthase | Beta-Alanine + ATP + (R)-Pantoate => AMP + H+ + (R)-Pantothenate + Diphosphate | cytosol | 6.3.2.1 | - | -
Pantothenate kinase | ATP + (R)-Pantothenate => D-4'-Phosphopantothenate + ADP + H+ | cytosol | 2.7.1.33 | WP_044826369.1 | -
Phosphopantothenate-cysteine ligase | D-4'-Phosphopantothenate + CTP + L-Cysteine => N-((R)-4-Phosphopantothenoyl)-L-cysteine + CMP + H+ + Diphosphate | cytosol | 6.3.2.5 | WP_044825136.1 | -
Phosphopantothenoylcysteine decarboxylase | N-((R)-4-Phosphopantothenoyl)-L-cysteine + H+ => CO2 + Pantetheine 4'-phosphate | cytosol | 4.1.1.36 | WP_044825136.1 | -
Pantetheine-phosphate adenylyltransferase | ATP + H+ + Pantetheine 4'-phosphate => Dephospho-CoA + Diphosphate | cytosol | 2.7.7.3 | WP_044825986.1 | -
Dephospho-CoA kinase | ATP + Dephospho-CoA => ADP + CoA + H+ | cytosol | 2.7.1.24 | WP_044823693.1 | -
NAD diphosphatase | H2O + NAD+ => AMP + 2 H+ + NMN | cytosol | 3.6.1.9 | WP_044823160.1 | -
Nicotinamide-nucleotide adenylyltransferase | ATP + H+ + NMN => NAD+ + Diphosphate | cytosol | 2.7.7.18 | WP_044823844.1 | -
NAD kinase | ATP + NAD+ => ADP + H+ + NADP+ | cytosol | 2.7.1.23 | WP_044823657.1 | -
NAD nucleosidase | H2O + NAD+ => ADPribose + H+ + Nicotinamide | cytosol | 3.5.1.- | - | -
NAD synthase (nh3) | ATP + Deamino-NAD+ + Ammonium => AMP + H+ + NAD+ + Diphosphate | cytosol | 6.3.1.5 | WP_044824075.1 or WP_044824864.1 | -
Naphthoate synthase | O-Succinylbenzoyl-CoA => CoA + 1,4-Dihydroxy-2-naphthoate | cytosol | 4.1.3.36 | - | -
Ribosylnicotinamide kinase | ATP + N Ribosylnicotinamide C11H15N2O5 => ADP + H+ + NMN | cytosol | 2.7.1.22 | WP_044823868.1 | -
Tyrosine lyase | S-Adenosyl-L-methionine + NADPH + L-Tyrosine => P-Cresol + 5'-Deoxyadenosine + Dehydroglycine + H+ + L-Methionine + NADP+ | cytosol | 4.1.99.19 | WP_044825543.1 | -

Genes: WP_044823431.1, WP_044824566.1, WP_044823432.1, WP_044823433.1, WP_044824404.1, WP_044824870.1, WP_044825590.1, WP_044824809.1, WP_044822904.1, WP_044824369.1, WP_044823163.1, WP_082058111.1, WP_044823162.1, WP_044824994.1, WP_044823886.1, WP_044823593.1, WP_044825487.1, WP_044823720.1, WP_044824154.1, WP_044826550.1, WP_044824367.1, WP_044825780.1, WP_044826045.1, WP_082058093.1, WP_044823999.1, WP_044822877.1, WP_044822878.1, WP_044823631.1, WP_044824390.1, WP_044824924.1, WP_044824992.1, WP_044823599.1, WP_044823693.1, WP_044823376.1, WP_044825911.1, WP_044824112.1, WP_044826391.1, WP_044825086.1, WP_044825901.1, WP_044825615.1, WP_044824574.1, WP_044824569.1, WP_044825877.1, WP_044823430.1, WP_044823906.1, WP_044825317.1, WP_044824571.1, WP_044825041.1, WP_044823428.1, WP_044824817.1, WP_044823944.1, WP_044824099.1, WP_044823328.1, WP_044823289.1, WP_044823206.1, WP_044825909.1, WP_044825880.1, WP_044825896.1, WP_044825702.1, WP_044823721.1, WP_044823664.1, WP_044823911.1, WP_044825703.1, WP_044823160.1, WP_044823657.1, WP_044824075.1, WP_044824864.1, WP_044823844.1, WP_044826327.1, WP_044824326.1, WP_044823424.1, WP_044823464.1, WP_044823388.1, WP_044826369.1, WP_044824573.1, WP_044825136.1, WP_044825986.1, WP_048407516.1, WP_082058317.1, WP_044824366.1, WP_044823868.1, WP_044824570.1, WP_044825543.1, WP_082058311.1, WP_044823719.1, WP_044825544.1, WP_044825043.1, WP_044825540.1, WP_044822884.1, WP_044825913.1, WP_044824572.1